Path2Models BMID000000142700: Fructose and mannose metabolism
Organism: Clostridium stercorarium subsp. stercorarium (strain ATCC 35414 / DSM 8532 / NCIMB 11754)
15 reactions and 14 genes.
The model assigns no subsystems; reactions are grouped by the KEGG pathway of their KEGG reaction, so a group may be only a fragment of its pathway. Arrows are two-way because the pipeline did not curate directions.

reaction | equation | compartment | EC | gene rule | PMID
D-fructose-1,6-bisphosphate D-glyceraldehyde-3-phosphate-lyase (glycerone-phosphate-forming) | D-fructofuranose 1,6-bisphosphate(4-) ⇌ D-glyceraldehyde 3-phosphate + glycerone phosphate | intracellular | 4.1.2.13 | Clst_0927 | -
D-glyceraldehyde-3-phosphate aldose-ketose-isomerase | glycerone phosphate ⇌ D-glyceraldehyde 3-phosphate | intracellular | 5.3.1.1 | Clst_1986 | -
D-Fructose 1-phosphate D-glyceraldehyde-3-phosphate-lyase | D-glyceraldehyde + glycerone phosphate ⇌ D-fructofuranose 1-phosphate(2-) | intracellular | 4.1.2.13 | Clst_0927 | -
ATP:D-fructose-1-phosphate 6-phosphotransferase | H(+) + D-fructofuranose 1,6-bisphosphate(4-) + ADP ⇌ ATP + D-fructofuranose 1-phosphate(2-) | intracellular | 2.7.1.56 | Clst_1160 | -
L-Fuculose-1-phosphate lactaldehyde-lyase | (S)-lactaldehyde + glycerone phosphate ⇌ L-fuculose 1-phosphate(2-) | intracellular | 4.1.2.17 | Clst_2209 | -
ATP:D-fructose-6-phosphate 1-phosphotransferase | H(+) + D-fructofuranose 1,6-bisphosphate(4-) + ADP ⇌ ATP + beta-D-fructofuranose 6-phosphate(2-) | intracellular | 2.7.1.11 | Clst_0642 or Clst_1437 or Clst_2032 | -
D-mannose-6-phosphate aldose-ketose-isomerase | beta-D-fructofuranose 6-phosphate(2-) ⇌ D-mannopyranose 6-phosphate(2-) | intracellular | 5.3.1.8 | Clst_1161 | -
D-sorbitol-6-phosphate:NAD 2-oxidoreductase | H(+) + NADH(2-) + beta-D-fructofuranose 6-phosphate(2-) ⇌ D-glucitol 6-phosphate + NAD(+) | intracellular | 1.1.1.140 | Clst_0831 | -
D-Fructose-1,6-bisphosphate 1-phosphohydrolase | H2O + D-fructofuranose 1,6-bisphosphate(4-) ⇌ beta-D-fructofuranose 6-phosphate(2-) + phosphate | intracellular | 3.1.3.11 | Clst_0642 or Clst_1437 or Clst_2032 | -
diphosphate:D-fructose-6-phosphate 1-phosphotransferase | H(+) + D-fructofuranose 1,6-bisphosphate(4-) + phosphate ⇌ diphosphate(3-) + beta-D-fructofuranose 6-phosphate(2-) | intracellular | 2.7.1.90 | Clst_0642 or Clst_1437 or Clst_2032 | -
alpha-D-Glucose aldose-ketose-isomerase | alpha-D-glucose ⇌ beta-D-fructofuranose | intracellular | 5.3.1.5 | Clst_0877 | -
GDP-L-fucose:NADP+ 4-oxidoreductase (3,5-epimerizing) | H(+) + GDP-4-dehydro-6-deoxy-alpha-D-mannose(2-) + NADPH ⇌ GDP-beta-L-fucose(2-) + NADP(+) | intracellular | 1.1.1.271 | Clst_1513 | -
GDP-mannose 4,6-hydro-lyase (GDP-4-dehydro-6-deoxy-D-mannose-forming) | H2O + GDP-4-dehydro-6-deoxy-alpha-D-mannose(2-) ⇌ GDP-alpha-D-mannose | intracellular | 4.2.1.47 | Clst_1512 | -
ATP:L-rhamnulose 1-phosphotransferase | H(+) + L-rhamnulose 1-phosphate(2-) + ADP ⇌ L-rhamnulose + ATP | intracellular | 2.7.1.5 | Clst_0833 | -
L-Rhamnose ketol-isomerase | L-rhamnulose ⇌ L-rhamnopyranose | intracellular | 5.3.1.14 | Clst_0621 | -

Genes: Clst_0927, Clst_1986, Clst_0642, Clst_1437, Clst_2032, Clst_0877, Clst_1161, Clst_1513, Clst_1512, Clst_0831, Clst_1160, Clst_0621, Clst_0833, Clst_2209